Pyruvate metabolism in Firmicutes bacterium CAG:555 (metagenomic species pangenome msp_0734)
Subsystem of Gut microbiome atlas model msp_0734, a genome-scale metabolic model of Firmicutes bacterium CAG:555 (metagenomic species pangenome msp_0734). It holds 9 reactions.
The model file names no subsystems; reactions are grouped by the subsystem or pathway that their identifiers have in BiGG, VMH, KEGG or MetaCyc, so a group may be only a fragment of its pathway.

1. ATP:pyruvate,orthophosphate phosphotransferase (rxn00151), EC 2.7.9.1
   PPi + AMP + Phosphoenolpyruvate => ATP + Phosphate + Pyruvate + H+  (cytosol)

2. (S)-Malate:NADP+ oxidoreductase(oxaloacetate-decarboxylating) (rxn00159), EC 1.1.1.38, 1.1.1.39, 1.1.1.40, 4.1.1.3
   NAD + L-Malate <=> NADH + CO2 + Pyruvate  (cytosol)

3. (S)-Malate:NADP+ oxidoreductase(oxaloacetate-decarboxylating) (rxn00161), EC 1.1.1.38, 1.1.1.39, 1.1.1.40, 4.1.1.3
   NADP + L-Malate <=> NADPH + CO2 + Pyruvate  (cytosol)

4. Orthophosphate:oxaloacetate carboxyl-lyase (phosphorylating) (rxn00251), EC 4.1.1.31
   H2O + CO2 + Phosphoenolpyruvate => Phosphate + Oxaloacetate + 2 H+  (cytosol)

5. Oxaloacetate carboxy-lyase (rxn00162), EC 4.1.1.3
   Oxaloacetate + H+ => CO2 + Pyruvate  (cytosol)

6. Acetyl-CoA:propanoate CoA-transferase (rxn00677), EC 2.8.3.1
   Acetyl-CoA + Propionate <=> Acetate + Propionyl-CoA  (cytosol)

7. (S)-lactaldehyde:NAD+ oxidoreductase (rxn01053), EC 1.2.1.21, 1.2.1.22
   H2O + NAD + L-Lactaldehyde => NADH + 2 H+ + L-Lactate  (cytosol)

8. S-(2-Hydroxyacyl)glutathione hydrolase (rxn01274), EC 3.1.2.6
   H2O + (R)-S-Lactoylglutathione => GSH + H+ + D-Lactate  (cytosol)

9. (R)-S-Lactoylglutathione methylglyoxal-lyase (isomerizing) (rxn01834), EC 4.4.1.5
   (R)-S-Lactoylglutathione => GSH + 2-Oxopropanal  (cytosol)